Cardiolipin Biosynthesis CL(12:0/15:0/16:0/a-17:0) (SMP0190333)

Organism: Homo sapiens
Category: Metabolite Pathway / Metabolic

Summary:
Cardiolipin (CL) is an important component of the inner mitochondrial membrane where it constitutes about 20% of the total lipid composition. It is essential for the optimal function of numerous enzymes that are involved in mitochondrial energy metabolism (Wikipedia). Cardiolipin biosynthesis occurs mainly in the mitochondria, but there also exists an alternative synthesis route for CDP-diacylglycerol that takes place in the endoplasmic reticulum. This second route may supplement this pathway. All membrane-localized enzymes are coloured dark green in the image. First, dihydroxyacetone phosphate (or glycerone phosphate) from glycolysis is used by the cytosolic enzyme glycerol-3-phosphate dehydrogenase [NAD(+)] to synthesize sn-glycerol 3-phosphate. Second, the mitochondrial outer membrane enzyme glycerol-3-phosphate acyltransferase esterifies an acyl-group to the sn-1 position of sn-glycerol 3-phosphate to form 1-acyl-sn-glycerol 3-phosphate (lysophosphatidic acid or LPA). Third, the enzyme 1-acyl-sn-glycerol-3-phosphate acyltransferase converts LPA into phosphatidic acid (PA or 1,2-diacyl-sn-glycerol 3-phosphate) by esterifying an acyl-group to the sn-2 position of the glycerol backbone. PA is then transferred to the inner mitochondrial membrane to continue cardiolipin synthesis. Fourth, magnesium-dependent phosphatidate cytidylyltransferase catalyzes the conversion of PA into CDP-diacylglycerol. Fifth, CDP-diacylglycerol--glycerol-3-phosphate 3-phosphatidyltransferase synthesizes phosphatidylglycerophosphate (PGP). Sixth, phosphatidylglycerophosphatase and protein-tyrosine phosphatase dephosphorylates PGP to form phosphatidylglycerol (PG). Last, cardiolipin synthase catalyzes the synthesis of cardiolipin by transferring a phosphatidyl group from a second CDP-diacylglycerol to PG. It requires a divalent metal cation cofactor.

Reactions among these elements:
1. Dihydroxyacetone phosphate + NADH => Glycerol 3-phosphate + NAD; enzyme: Glycerol-3-phosphate dehydrogenase [NAD(+)], cytoplasmic (GPD1)
2. Lauroyl-CoA + Glycerol 3-phosphate => Coenzyme A + LysoPA(12:0/0:0); enzyme: Glycerol-3-phosphate acyltransferase (GPAM), glycerol-3-phosphate acyltransferase

Proteins:
Glycerol-3-phosphate dehydrogenase [NAD(+)], cytoplasmic (GPD1, P21695); 1-Acyl-sn-glycerol-3-phosphate acyltransferase epsilon (AGPAT5, Q9NUQ2); Phosphatidate cytidylyltransferase 2 (CDS2, O95674); CDP-diacylglycerol--glycerol-3-phosphate 3-phosphatidyltransferase, mitochondrial (PGS1, Q32NB8); Phosphatidylglycerophosphatase and protein-tyrosine phosphatase 1 (PTPMT1, Q8WUK0); Cardiolipin synthase (CRLS1, Q9UJA2); Glycerol-3-phosphate acyltransferase

Genes in the diagram:
GPAM

Metabolites:
CDP-DG(12:0/15:0); Coenzyme A; Cytidine monophosphate; Cytidine triphosphate; Dihydroxyacetone phosphate; Glycerol 3-phosphate; Hydrogen Ion; Lauroyl-CoA; LysoPA(12:0/0:0); NAD; NADH; PA(12:0/15:0); Pentadecanoyl-CoA; PG(16:0/16:0); PGP(12:0/15:0); Phosphate; Pyrophosphate; Water

References:
PMID 16678169, PMID 21173190, PMID 22409430, PMID 18238778, PMID 24549054, PMID 7772607, PMID 14702039, PMID 17974005